Phycisphaera-mikurensis (paromita98/RECONSTRUCTION-OF-GENOME-SCALE-METABOLIC-MODEL): L-tyrosine biosynthesis III
Organism: Phycisphaera mikurensis
4 reactions and 1 gene.

1. L-arogenate:NAD+ oxidoreductase (rxn00525_c0), EC 1.3.1.43
   NAD + Pretyrosine => CO2 + NADH + L-Tyrosine  (cytosol)
   KEGG R00732; MetaNetX MNXR106658

2. Chorismate pyruvatemutase (rxn01256_c0), EC 5.4.99.5
   Chorismate => Prephenate  (cytosol)
   KEGG R01715; MetaNetX MNXR96708

3. L-arogenate:2-oxoglutarate aminotransferase (rxn01270_c0), EC 2.6.1.57
   Oxaloacetate + Pretyrosine <=> L-Aspartate + Prephenate  (cytosol)
   Genes: NC_017080_1_2456569_2455376
   KEGG R01731; MetaNetX MNXR107146

4. L-arogenate:2-oxoglutarate aminotransferase (rxn05036_c0), EC 2.6.1.79
   2-Oxoglutarate + Pretyrosine <=> L-Glutamate + Prephenate  (cytosol)
   KEGG R07276; MetaNetX MNXR110959